Path2Models BMID000000141801: Caprolactam degradation
Organism: Bordetella avium (strain 197N)
3 reactions and 9 genes.
The model assigns no subsystems; reactions are grouped by the KEGG pathway of their KEGG reaction, so a group may be only a fragment of its pathway. Arrows are two-way because the pipeline did not curate directions.

1. (S)-3-hydroxyacyl-CoA:NAD+ oxidoreductase, EC 1.1.1.157, 1.1.1.35
   H(+) + NADH(2-) + 3-oxoadipyl-CoA(5-) <=> 3-hydroxyadipyl-CoA + NAD(+)  (intracellular)
   Genes: BAV0216 or BAV0312 or BAV3193 or MetaCyc_GCKI_3269_MONOMER or MetaCyc_GCKI_2134_MONOMER

2. (3S)-3-hydroxyacyl-CoA hydro-lyase, EC 4.2.1.17
   H2O + 2,3-didehydroadipoyl-CoA <=> 3-hydroxyadipyl-CoA  (intracellular)
   Genes: BAV0710 or BAV3199 or BAV3222

3. R06943, EC 1.3.99.-
   FAD + cis-3,4-dehydroadipyl-CoA <=> FADH2 + 2,3-didehydroadipoyl-CoA  (intracellular)
   Genes: BAV3195